SRR9222236.asm1 (Gibbons-Lab/2021_microbiome_course_data): Vitamin B12 and protoheme metabolism
Organism: an organism or community that the file does not name
3 reactions and 3 genes.
The model file names no subsystems; reactions are grouped by the subsystem or pathway that their identifiers have in BiGG, VMH, KEGG or MetaCyc, so a group may be only a fragment of its pathway.

reaction | equation | compartment | EC | gene rule | PMID
GDOCBIK | Adenosyl cobinamide + GTP <=> Adenosyl cobinamide phosphate + GDP + H+ | cytosol | - | k79_68_55 | -
SAMU3 | S-Adenosyl-L-methionine + 7 H+ + Uroporphyrinogen III => S-Adenosyl-L-homocysteine + Precorrin-1 | cytosol | - | k79_77_5 or k79_77_7 | -
ALMPC | S-Adenosyl-L-methionine + Precorrin-1 => S-Adenosyl-L-homocysteine + Dihydrosirohydrochlorin + 8 H+ | cytosol | - | k79_77_5 | -